Alcanivorax-pacificus (paromita98/RECONSTRUCTION-OF-GENOME-SCALE-METABOLIC-MODEL): androgen biosynthesis
Organism: Isoalcanivorax pacificus
22 reactions.

1. 3beta-Hydroxyandrost-5-en-17-one:NAD+ 3-oxidoreductase/delta5-delta-4 isomerase, EC 5.3.3.1
   NAD + DHA <-> H+ + NADH + Androstenedione  (cytosol)

2. 3beta-Hydroxyandrost-5-en-17-one:NADP+ 3-oxidoreductase, EC 5.3.3.1
   NADP + DHA <-> H+ + NADPH + Androstenedione  (cytosol)

3. Pregnenolone:NAD+ 3-oxidoreductase, EC 5.3.3.1
   NAD + Pregnenolone <-> H+ + NADH + Progesterone  (cytosol)

4. 5alpha-pregnane-3,20-dione:NADP+ 5-oxidoreductase, EC 1.3.1.22, 1.3.1.4, 1.3.1.30
   H+ + NADPH + Progesterone -> NADP + 5alpha-Pregnane-3,20-dione  (cytosol)

5. Pregnenolone:NADP+ 3-oxidoreductase, EC 5.3.3.1
   NADP + Pregnenolone <-> H+ + NADPH + Progesterone  (cytosol)

6. Testosterone delta5-delat4-isomerase, EC 5.3.3.1
   H+ + NADH + Testosterone <-> NAD + Androstenediol  (cytosol)

7. Testosterone delta5-delat4-isomerase, EC 5.3.3.1
   H+ + NADPH + Testosterone <-> NADP + Androstenediol  (cytosol)

8. 5alpha-cholestan-3-one:NADP+ delta4-oxidoreductase, EC 1.3.1.22, 1.3.1.4, 1.3.1.30
   H+ + NADPH + Cholestenone -> NADP + 5alpha-Cholestan-3-one  (cytosol)

9. 3-Oxo-delta5-steroid delta5-delat4-isomerase, EC 5.3.3.1
   3-Oxo-delta5-steroid <-> 3-Oxo-delta4-steroid  (cytosol)

10. Cortisol delta5-delat4-isomerase, EC 5.3.3.1
   H+ + NADH + Cortisol <-> NAD + 11beta,17alpha,21-Trihydroxypregnenolone  (cytosol)

11. Cortisol delta5-delat4-isomerase, EC 5.3.3.1
   H+ + NADPH + Cortisol <-> NADP + 11beta,17alpha,21-Trihydroxypregnenolone  (cytosol)

12. 4,5alpha-dihydrocortisone:NADP+ delta4-oxidoreductase, EC 1.3.1.22, 1.3.1.4, 1.3.1.30
   H+ + NADPH + Cortisone -> NADP + 4,5alpha-Dihydrocortisone  (cytosol)

13. 17alpha-Hydroxypregnenolone:NAD+ 3-oxidoreductase, EC 5.3.3.1
   NAD + 17alpha-Hydroxypregnenolone <-> H+ + NADH + 17alpha-Hydroxyprogesterone  (cytosol)

14. 17alpha-Hydroxypregnenolone:NADP+ 3-oxidoreductase, EC 5.3.3.1
   NADP + 17alpha-Hydroxypregnenolone <-> H+ + NADPH + 17alpha-Hydroxyprogesterone  (cytosol)

15. 21-Hydroxypregnenolone:NAD+ 3-oxidoreductase, EC 5.3.3.1
   NAD + 21-Hydroxypregnenolone <-> H+ + NADH + DOC  (cytosol)

16. 21-Hydroxypregnenolone:NADP+ 3-oxidoreductase, EC 5.3.3.1
   NADP + 21-Hydroxypregnenolone <-> H+ + NADPH + DOC  (cytosol)

17. 5alpha-Dihydrodeoxycorticosterone:NADP+ 5-oxidoreductase, EC 1.3.1.22, 1.3.1.4, 1.3.1.30
   H+ + NADPH + DOC -> NADP + Allopregnane-21-ol-3,20-dione  (cytosol)

18. 16alpha-Hydroxyandrost-4-ene-3,17-dione delta5-delat4-isomerase, EC 5.3.3.1
   H+ + NADH + 4-Androsten-16alpha-ol-3,17-dione <-> NAD + 16alpha-Hydroxydehydroepiandrosterone  (cytosol)

19. 16alpha-Hydroxyandrost-4-ene-3,17-dione delta5-delat4-isomerase, EC 5.3.3.1
   H+ + NADPH + 4-Androsten-16alpha-ol-3,17-dione <-> NADP + 16alpha-Hydroxydehydroepiandrosterone  (cytosol)

20. 11-Deoxycortisol delta5-delat4-isomerase, EC 5.3.3.1
   H+ + NADH + Cortodoxone <-> NAD + 17alpha,21-Dihydroxypregnenolone  (cytosol)

21. 11-Deoxycortisol delta5-delat4-isomerase, EC 5.3.3.1
   H+ + NADPH + Cortodoxone <-> NADP + 17alpha,21-Dihydroxypregnenolone  (cytosol)

22. Delta5-3-ketosteroid isomerase, EC 5.3.3.1
   Campesterol <-> Campest-4-en-3beta-ol  (cytosol)